One subsystem of KBase model GCF_000284415.1, a genome-scale metabolic model of Pararhodospirillum photometricum DSM 122: 12 reactions and 8 genes.
The model file names no subsystems; reactions are grouped by the subsystem or pathway that their identifiers have in BiGG, VMH, KEGG or MetaCyc, so a group may be only a fragment of its pathway.

- H2O + Nicotinamide ribonucleotide → Phosphate + N-Ribosylnicotinamide in the cytosol. Nicotinamide ribonucleotide phosphohydrolase (EC 3.1.3.5), encoded by RSPPHO_RS13070.
- H2O + Nicotinamide → NH3 + Niacin in the cytosol. Nicotinamide amidohydrolase (EC 3.5.1.19, 3.5.1.4), encoded by RSPPHO_RS06380.
- PPi + Nicotinate ribonucleotide ⇌ PRPP + Niacin in the cytosol. Nicotinate D-ribonucleotide:diphosphate phosphoribosyltransferase (EC 2.4.2.11), encoded by RSPPHO_RS04655.
- H+ + PRPP + Quinolinate → CO2 + PPi + Nicotinate ribonucleotide in the cytosol. Nicotinate-nucleotide:pyrophosphate phosphoribosyltransferase (carboxylating) (EC 2.4.2.19), no gene assigned.
- H2O + Nicotinate ribonucleotide → Phosphate + Nicotinate D-ribonucleoside in the cytosol. Nicotinate D-ribonucleotide phosphohydrolase (EC 3.1.3.5), encoded by RSPPHO_RS13070.
- ATP + Nicotinate ribonucleotide ⇌ PPi + Deamido-NAD in the cytosol. ATP:nicotinamide-nucleotide adenylyltransferase (EC 2.7.7.1, 2.7.7.18), encoded by RSPPHO_RS10145.
- H2O + ATP + L-Glutamine + Deamido-NAD → NAD + PPi + AMP + L-Glutamate + 2 H+ in the cytosol. Deamido-NAD+:L-glutamine amido-ligase (AMP-forming) (EC 6.3.5.1), encoded by RSPPHO_RS03585.
- ATP + NH3 + Deamido-NAD → NAD + PPi + AMP + 2 H+ in the cytosol. deamido-NAD+:ammonia ligase (AMP-forming) (EC 6.3.1.5, 6.3.5.1), encoded by RSPPHO_RS03585.
- NAD + NADPH ⇌ NADH + NADP in the cytosol. NADPH:NAD+ oxidoreductase (B-specific) (EC 1.6.1.1, 1.6.1.2, 1.6.1.3), encoded by RSPPHO_RS05915 or RSPPHO_RS05910.
- ATP + NAD ⇌ NADP + ADP + H+ in the cytosol. ATP:NAD+ 2'-phosphotransferase (EC 2.7.1.23), encoded by RSPPHO_RS06780.
- NAD + L-Aspartate → NADH + 2 H+ + Iminoaspartate in the cytosol. L-aspartate:NAD+ oxidoreductase (deaminating) (EC 1.4.1.21), no gene assigned.
- Glycerone-phosphate + Iminoaspartate → 2 H2O + Phosphate + Quinolinate in the cytosol. glycerone phosphate:iminosuccinate alkyltransferase (cyclizing) (EC 2.5.1.72), no gene assigned.

Subsystem: Nicotinate and nicotinamide metabolism